One subsystem of Skeletal Muscle ['T3(81427)'] (ACabbia/tissueModels-distance), a genome-scale metabolic model of an organism or community that the file does not name: 8 reactions and 11 genes.
The model file names no subsystems; reactions are grouped by the subsystem or pathway that their identifiers have in BiGG, VMH, KEGG or MetaCyc, so a group may be only a fragment of its pathway.

1. UDPGal-chondroitin acetylgalactosaminyltransferase I, Golgi
   chondroitin sulfate/heparan sulfate linkage region (GlcA-(Gal)2-Xyl-L-Ser (protein)) + UDP-N-acetyl-D-galactosamine(2-) -> chondroitin sulfate precursor (GalNAc-GlcA-(Gal)2-Xyl-L-Ser (protein)) + proton + UDP(3-)  (Golgi apparatus)
   Genes: HGNC:24290 or HGNC:24292

2. heparan glucuronyltransferase II
   GlcNAc-GlcA-GlcNAc-GlcA-Gal-Gal-Xyl-L-Ser (protein) + UDP-alpha-D-glucuronate(3-) -> proton + GlcA-GlcNAc-GlcA-GlcNAc-GlcA-Gal-Gal-Xyl-L-Ser (protein) + UDP(3-)  (Golgi apparatus)
   Genes: HGNC:3512 and HGNC:3513

3. heparan glucuronyltransferase II
   (GlcNAc-GlcA)2-GlcNAc-GlcA-Gal-Gal-Xyl-L-Ser (protein) + UDP-alpha-D-glucuronate(3-) -> proton + GlcA-(GlcNAc-GlcA)2-GlcNAc-GlcA-Gal-Gal-Xyl-L-Ser (protein) + UDP(3-)  (Golgi apparatus)
   Genes: HGNC:3512 and HGNC:3513

4. heparan glucuronyltransferase II
   (GlcNAc-GlcA)3-GlcNAc-GlcA-Gal-Gal-Xyl-L-Ser (protein) + UDP-alpha-D-glucuronate(3-) -> proton + GlcA-(GlcNAc-GlcA)3-GlcNAc-GlcA-Gal-Gal-Xyl-L-Ser (protein) + UDP(3-)  (Golgi apparatus)
   Genes: HGNC:3512 and HGNC:3513

5. GlcNAc N-deacetylase / N-sulfotransferase
   4 water + (GlcNAc-GlcA)4-GlcNAc-GlcA-Gal-Gal-Xyl-L-Ser (protein) + 4 3'-phosphonato-5'-adenylyl sulfate(4-) -> 4 acetate + 4 proton + (GlcN2S-GlcA)4-GlcNAc-GlcA-Gal-Gal-Xyl-L-Ser (protein) + 4 adenosine 3',5'-bismonophosphate(4-)  (Golgi apparatus)
   Genes: HGNC:20779 or HGNC:7680 or HGNC:7681 or HGNC:7682

6. heparosan-N-sulfate-glucuronate 5-epimerase
   (GlcN2S-GlcA)4-GlcNAc-GlcA-Gal-Gal-Xyl-L-Ser (protein) -> (GlcN2S-IdoA-GlcN2S-GlcA)2-GlcNAc-GlcA-Gal-Gal-Xyl-L-Ser (protein)  (Golgi apparatus)
   Genes: HGNC:17855

7. alpha-N-acetylglucosaminyltransferase I, Golgi apparatus
   chondroitin sulfate/heparan sulfate linkage region (GlcA-(Gal)2-Xyl-L-Ser (protein)) + UDP-N-acetyl-alpha-D-glucosamine(2-) -> proton + heparan sulfate, precursor 1 + UDP(3-)  (Golgi apparatus)
   Genes: HGNC:3516 or HGNC:3518

8. heparan glucuronyltransferase II
   heparan sulfate, precursor 1 + UDP-alpha-D-glucuronate(3-) -> proton + heparan sulfate, precursor 2 + UDP(3-)  (Golgi apparatus)
   Genes: HGNC:3512 and HGNC:3513

Subsystem: Chondroitin / heparan sulfate biosynthesis